Cyanoamino acid metabolism in Campylobacter hominis (strain ATCC BAA-381 / LMG 19568 / NCTC 13146 / CH001A)
Subsystem of Path2Models BMID000000141160, a genome-scale metabolic model of Campylobacter hominis (strain ATCC BAA-381 / LMG 19568 / NCTC 13146 / CH001A). It holds 5 reactions and 5 genes.
The model assigns no subsystems; reactions are grouped by the KEGG pathway of their KEGG reaction, so a group may be only a fragment of its pathway. Arrows are two-way because the pipeline did not curate directions.

- (6R)-5,10-methylenetetrahydrofolate + H2O + glycine <-> L-serine + (6S)-5,6,7,8-tetrahydrofolate in the intracellular. 5,10-Methylenetetrahydrofolate:glycine hydroxymethyltransferase (EC 2.1.2.1), encoded by CHAB381_1647 or MetaCyc_GHCX_1652_MONOMER. KEGG R00945.
- H(+) + 2 H2O + alpha-aminopropionitrile <-> NH4(+) + alanine in the intracellular. alpha-Aminopropiononitrile aminohydrolase (EC 3.5.5.1), encoded by CHAB381_0911. KEGG R03542.
- NH4(+) + L-aspartate(1-) <-> L-asparagine zwitterion + H2O in the intracellular. L-Asparagine amidohydrolase (EC 3.5.1.1, 3.5.1.38, 3.5.5.4), encoded by CHAB381_1657 or MetaCyc_GHCX_1662_MONOMER. KEGG R00485.
- H(+) + diphosphate(3-) + AMP + L-asparagine zwitterion <-> NH4(+) + ATP + L-aspartate(1-) in the intracellular. L-aspartate:ammonia ligase (AMP-forming) (EC 6.3.1.1, 6.3.5.4), encoded by CHAB381_1657. KEGG R00483.
- 2 H2O + gamma-Amino-gamma-cyanobutanoate <-> NH4(+) + glutamate(1-) in the intracellular. gamma-Amino-gamma-cyanobutanoate aminohydrolase (EC 3.5.5.1), encoded by CHAB381_0911. KEGG R01887.

Genes: CHAB381_1657, MetaCyc_GHCX_1662_MONOMER, CHAB381_1647, MetaCyc_GHCX_1652_MONOMER, CHAB381_0911